Glycolysis/gluconeogenesis in Eubacterium rectale ATCC 33656
Subsystem of AGORA 1.03 Eubacterium rectale ATCC 33656, a genome-scale metabolic model of Eubacterium rectale ATCC 33656. It holds 29 reactions and 35 genes.

1. 6-phospho-beta-glucosidase (6PHBG), EC 3.2.1.86
   Water + Salicin 6-phosphate → 2-(Hydroxymethyl)phenol + D-Glucose 6-phosphate  (cytosol)
   Genes: 515619.16.peg.3350

2. alpha-D-Glucose 6-phosphate ketol-isomerase (G6PI), EC 5.1.3.15, 5.3.1.9
   D-Glucose 6-phosphate ⇌ beta-D-glucose 6-phosphate  (cytosol)
   Genes: 515619.16.peg.213

3. beta-D-Glucose 6-phosphate ketol-isomerase (G6PI3), EC 5.3.1.9
   beta-D-glucose 6-phosphate ⇌ D-Fructose 6-phosphate  (cytosol)
   Genes: 515619.16.peg.213

4. Phosphofructokinase (PFK), EC 2.7.1.11
   ATP + D-Fructose 6-phosphate → ADP + D-Fructose 1,6-bisphosphate + proton  (cytosol)
   Genes: 657318.4.peg.1901 or 657318.4.peg.2643 or 657318.4.peg.3027

5. Fructose-Bisphosphate Aldolase (FBA), EC 4.1.2.13
   D-Fructose 1,6-bisphosphate ⇌ Dihydroxyacetone phosphate + Glyceraldehyde 3-phosphate  (cytosol)
   Genes: 657318.4.peg.63

6. Triose-Phosphate Isomerase (TPI), EC 5.3.1.1
   Dihydroxyacetone phosphate ⇌ Glyceraldehyde 3-phosphate  (cytosol)
   Genes: 657318.4.peg.680

7. Glyceraldehyde-3-Phosphate Dehydrogenase (GAPD), EC 1.2.1.12, 1.2.1.59
   Glyceraldehyde 3-phosphate + Nicotinamide adenine dinucleotide + hydrogenphosphate ⇌ 3-Phospho-D-glyceroyl phosphate + proton + Nicotinamide adenine dinucleotide - reduced  (cytosol)
   Genes: 657318.4.peg.682

8. Acylphosphatase (ACYP), EC 3.6.1.7
   3-Phospho-D-glyceroyl phosphate + Water → 3-Phospho-D-glycerate + proton + hydrogenphosphate  (cytosol)
   Genes: 515619.16.peg.188

9. Phosphoglycerate Kinase (PGK), EC 2.7.2.3
   3-Phospho-D-glycerate + ATP ⇌ 3-Phospho-D-glyceroyl phosphate + ADP  (cytosol)
   Genes: 657318.4.peg.681

10. Phosphoglycerate Mutase (PGM), EC 5.4.2.1, 5.4.2.11, 5.4.2.12
   D-Glycerate 2-phosphate ⇌ 3-Phospho-D-glycerate  (cytosol)
   Genes: 657318.4.peg.679

11. Fructose-Bisphosphatase (FBP), EC 3.1.3.11
   D-Fructose 1,6-bisphosphate + Water → D-Fructose 6-phosphate + hydrogenphosphate  (cytosol)
   Genes: 657318.4.peg.1780 or 657318.4.peg.743

12. Glucose-6-Phosphate Isomerase (PGI), EC 5.3.1.9
   D-Glucose 6-phosphate ⇌ D-Fructose 6-phosphate  (cytosol)
   Genes: 657318.4.peg.2945

13. Phosphoglucomutase (PGMT), EC 5.4.2.2, 5.4.2.5, 5.4.2.8
   D-Glucose 1-phosphate ⇌ D-Glucose 6-phosphate  (cytosol)

14. Salicin 6 phosphate glucohydrolase (6PHBG2)
   Water + Salicin 6-phosphate → 2-(Hydroxymethyl)phenol + beta-D-glucose 6-phosphate  (cytosol)
   Genes: 515619.16.peg.3350

15. Arbutin 6-phosphate glucohydrolase (AB6PGH), EC 3.2.1.86
   Arbutin 6-phosphate + Water → D-Glucose 6-phosphate + Hydroquinone  (cytosol)
   Genes: 515619.16.peg.3350

16. Arbutin 6-phosphate glucohydrolase (AB6PGH2)
   Arbutin 6-phosphate + Water → beta-D-glucose 6-phosphate + Hydroquinone  (cytosol)
   Genes: 515619.16.peg.3350

17. Acetyl Coenzyme A Synthetase (ACS), EC 6.2.1.1
   acetate + ATP + Coenzyme A → Acetyl-CoA + AMP + Diphosphate  (cytosol)

18. alcohol dehydrogenase (ethanol) (ALCD2x), EC 1.1.1.1, 1.1.1.71
   ethanol + Nicotinamide adenine dinucleotide ⇌ acetaldehyde + proton + Nicotinamide adenine dinucleotide - reduced  (cytosol)
   Genes: 515619.16.peg.1088 or 515619.16.peg.2034 or 515619.16.peg.1273 or 515619.16.peg.89

19. 6-phospho-beta-glucosidase (BGLA1)
   6-Phospho-beta-D-glucosyl-(1,4)-D-glucose + Water → D-Glucose 6-phosphate + D-glucose  (cytosol)
   Genes: 515619.16.peg.3350

20. aldose 1-epimerase (glucose), reversible (GALM1r)
   beta D-glucose ⇌ D-glucose  (cytosol)
   Genes: 515619.16.peg.311

21. Hexokinase (D-Glucose:ATP) (HEX1), EC 2.7.1.1, 2.7.1.2
   ATP + D-glucose → ADP + D-Glucose 6-phosphate + proton  (cytosol)
   Genes: 657318.4.peg.577

22. Enolase (ENO), EC 4.2.1.11
   D-Glycerate 2-phosphate ⇌ Water + Phosphoenolpyruvate  (cytosol)
   Genes: 657318.4.peg.2291

23. Pyruvate Kinase (PYK), EC 2.7.1.40
   ADP + proton + Phosphoenolpyruvate → ATP + pyruvate  (cytosol)
   Genes: 515619.16.peg.2894

24. L-Lactate Dehydrogenase (LDH_L), EC 1.1.1.27
   (S)-lactate + Nicotinamide adenine dinucleotide ⇌ proton + Nicotinamide adenine dinucleotide - reduced + pyruvate  (cytosol)
   Genes: 515619.16.peg.1560 or 515619.16.peg.2129

25. Pyruvate,phosphate dikinase. (PPDK), EC 2.7.9.1
   ATP + hydrogenphosphate + pyruvate → AMP + proton + Phosphoenolpyruvate + Diphosphate  (cytosol)
   Genes: 515619.16.peg.1692

26. fructose-1-phosphate kinase (FRUK), EC 2.7.1.56
   ATP + D-Fructose 1-phosphate → ADP + D-Fructose 1,6-bisphosphate + proton  (cytosol)
   Genes: 657318.4.peg.2695

27. glucose-1-phosphate adenylyltransferase (GLGC), EC 2.7.7.27
   ATP + D-Glucose 1-phosphate + proton → ADP alpha-D-glucoside(2-) + Diphosphate  (cytosol)
   Genes: (515619.16.peg.2026 or 515619.16.peg.408) and (515619.16.peg.409 or 515619.16.peg.2025)

28. ATPD-glucose 6-phosphotransferase (HEXb)
   ATP + beta D-glucose → ADP + beta-D-glucose 6-phosphate + proton  (cytosol)
   Genes: 515619.16.peg.2677

29. Phosphofructokinase (PFK_2), EC 2.7.1.11, 2.7.1.144, 2.7.1.56
   ATP + D-Tagatose 6-phosphate → ADP + proton + D-Tagatose 1,6-biphosphate  (cytosol)
   Genes: (515619.16.peg.2117 or 515619.16.peg.300 or 515619.16.peg.958) or (515619.16.peg.11)

Genes: 515619.16.peg.3350, 515619.16.peg.188, 515619.16.peg.1088, 515619.16.peg.2034, 515619.16.peg.1273, 515619.16.peg.89, 657318.4.peg.2291, 657318.4.peg.63, 657318.4.peg.1780, 657318.4.peg.743, 657318.4.peg.2695, 515619.16.peg.213, 515619.16.peg.311, 657318.4.peg.682, 515619.16.peg.2026, 515619.16.peg.408, 515619.16.peg.409, 515619.16.peg.2025, 657318.4.peg.577, 515619.16.peg.2677, 515619.16.peg.1560, 515619.16.peg.2129, 657318.4.peg.1901, 657318.4.peg.2643, 657318.4.peg.3027, 515619.16.peg.2117, 515619.16.peg.300, 515619.16.peg.958, 515619.16.peg.11, 657318.4.peg.2945, 657318.4.peg.681, 657318.4.peg.679, 515619.16.peg.1692, 515619.16.peg.2894, 657318.4.peg.680